SRR9205813.asm1 (Gibbons-Lab/2021_microbiome_course_data): Anaplerotic Reactions
Organism: an organism or community that the file does not name
4 reactions and 4 genes.
The model file names no subsystems; reactions are grouped by the subsystem or pathway that their identifiers have in BiGG, VMH, KEGG or MetaCyc, so a group may be only a fragment of its pathway.

1. Malic enzyme (NAD) (ME1), EC 1.1.1.38, 1.1.1.39
   L-Malate + NAD+ → CO2 + NADH + Pyruvate  (cytosol)
   Genes: k141_62_157

2. Malic enzyme (NADP) (ME2), EC 1.1.1.40
   L-Malate + NADP+ → CO2 + NADPH + Pyruvate  (cytosol)
   Genes: k141_62_157

3. Inorganic diphosphatase (PPA), EC 3.6.1.1
   H2O + Diphosphate → H+ + 2 Phosphate  (cytosol)
   Genes: k141_20_62 or k141_38_257

4. Phosphoenolpyruvate carboxykinase (PPCK), EC 4.1.1.49
   ATP + Oxaloacetate → ADP + CO2 + Phosphoenolpyruvate  (cytosol)
   Genes: k141_29_34